iY75_1357 (pascalaldo/bigg_models_data): tRNA charging
Organism: an organism or community that the file does not name
22 reactions and 23 genes.
The model file names no subsystems; reactions are grouped by the subsystem or pathway that their identifiers have in BiGG, VMH, KEGG or MetaCyc, so a group may be only a fragment of its pathway.

1. Alanyl-tRNA synthetase (ALATRS), EC 6.1.1.7
   L-Alanine + ATP + tRNA(Ala) => L-Alanyl-tRNA(Ala) + AMP + Diphosphate  (cytosol)
   Genes: Y75_p2635

2. Arginyl-tRNA synthetase (ARGTRS), EC 6.1.1.19
   L-Arginine + ATP + tRNA(Arg) => AMP + L-Arginyl-tRNA(Arg) + Diphosphate  (cytosol)
   Genes: Y75_p1852

3. Asparaginyl-tRNA synthetase (ASNTRS), EC 6.1.1.22
   L-Asparagine + ATP + tRNA(Asn) => AMP + L-Asparaginyl-tRNA(Asn) + Diphosphate  (cytosol)
   Genes: Y75_p0902

4. Aspartyl-tRNA synthetase (ASPTRS), EC 6.1.1.12, 6.1.1.23
   L-Aspartate + ATP + tRNA(Asp) => AMP + L-Aspartyl-tRNA(Asp) + Diphosphate  (cytosol)
   Genes: Y75_p1842

5. Cysteinyl-tRNA synthetase (CYSTRS), EC 6.1.1.15, 6.1.1.16
   ATP + L-Cysteine + tRNA(Cys) => AMP + L-Cysteinyl-tRNA(Cys) + Diphosphate  (cytosol)
   Genes: Y75_p0512

6. Glutaminyl-tRNA synthetase (GLNTRS), EC 6.1.1.18
   ATP + L-Glutamine + tRNA(Gln) => AMP + L-Glutaminyl-tRNA(Gln) + Diphosphate  (cytosol)
   Genes: Y75_p0659

7. Glycyl-tRNA synthetase (GLYTRS), EC 6.1.1.14
   ATP + Glycine + tRNA(Gly) => AMP + Glycyl-tRNA(Gly) + Diphosphate  (cytosol)
   Genes: Y75_p3617 and Y75_p3616

8. Histidyl-tRNA synthetase (HISTRS), EC 6.1.1.21
   ATP + L-Histidine + tRNA(His) => AMP + L-Histidyl-tRNA(His) + Diphosphate  (cytosol)
   Genes: Y75_p2467

9. Isoleucyl-tRNA synthetase (ILETRS), EC 6.1.1.5
   ATP + L-Isoleucine + tRNA(Ile) => AMP + L-Isoleucyl-tRNA(Ile) + Diphosphate  (cytosol)
   Genes: Y75_p0026

10. Leucyl-tRNA synthetase (LEUTRS), EC 6.1.1.4
   ATP + L-Leucine + tRNA(Leu) => AMP + L-Leucyl-tRNA(Leu) + Diphosphate  (cytosol)
   Genes: Y75_p0632

11. Lysyl-tRNA synthetase (LYSTRS), EC 6.1.1.6
   ATP + L-Lysine + tRNA(Lys) => AMP + L-Lysine-tRNA (Lys) + Diphosphate  (cytosol)
   Genes: Y75_p2822

12. Methionyl-tRNA synthetase (METTRS), EC 6.1.1.10
   ATP + L-Methionine + tRNA(Met) => AMP + L-Methionyl-tRNA (Met) + Diphosphate  (cytosol)
   Genes: Y75_p2076

13. Methionyl-tRNA formyltransferase (FMETTRS), EC 2.1.2.9
   10-Formyltetrahydrofolate + L-Methionyl-tRNA (Met) => N-Formylmethionyl-tRNA + H+ + 5,6,7,8-Tetrahydrofolate  (cytosol)
   Genes: Y75_p3889

14. Phenylalanyl-tRNA synthetase (PHETRS), EC 6.1.1.20
   ATP + L-Phenylalanine + tRNA(Phe) => AMP + L-Phenylalanyl-tRNA(Phe) + Diphosphate  (cytosol)
   Genes: Y75_p1688 and Y75_p1689

15. Prolyl-tRNA synthetase (PROTRS), EC 6.1.1.15
   ATP + L-Proline + tRNA(Pro) => AMP + Diphosphate + L-Prolyl-tRNA(Pro)  (cytosol)
   Genes: Y75_p0191

16. Seryl-tRNA synthetase (SERTRS), EC 6.1.1.11
   ATP + L-Serine + tRNA(Ser) => AMP + Diphosphate + L-Seryl-tRNA(Ser)  (cytosol)
   Genes: Y75_p0865

17. Seryl-tRNA synthetase (selenocystein) (SERTRS2), EC 6.1.1.11
   ATP + L-Serine + tRNA(SeCys) => AMP + Diphosphate + L-Seryl-tRNA(Sec)  (cytosol)
   Genes: Y75_p0865

18. selenocysteine synthase (SELCYSS), EC 2.9.1.1
   Selenophosphate + L-Seryl-tRNA(Sec) => H+ + Phosphate + L-Selenocysteinyl-tRNA(Sec)  (cytosol)
   Genes: Y75_p3584

19. Threonyl-tRNA synthetase (THRTRS), EC 6.1.1.3
   ATP + L-Threonine + tRNA(Thr) => AMP + Diphosphate + L-Threonyl-tRNA(Thr)  (cytosol)
   Genes: Y75_p1694

20. Tryptophanyl-tRNA synthetase (TRPTRS), EC 6.1.1.2
   ATP + tRNA(Trp) + L-Tryptophan => AMP + Diphosphate + L-Tryptophanyl-tRNA(Trp)  (cytosol)
   Genes: Y75_p3792

21. tyrosyl-tRNA synthetase (TYRTRS), EC 6.1.1.1
   ATP + tRNA(Tyr) + L-Tyrosine => AMP + Diphosphate + L-Tyrosyl-tRNA(Tyr)  (cytosol)
   Genes: Y75_p1614

22. Valyl-tRNA synthetase (VALTRS), EC 6.1.1.9
   ATP + tRNA(Val) + L-Valine => AMP + Diphosphate + L-Valyl-tRNA(Val)  (cytosol)
   Genes: Y75_p4141

Genes: Y75_p2635, Y75_p1852, Y75_p0902, Y75_p1842, Y75_p0512, Y75_p3889, Y75_p0659, Y75_p3617, Y75_p3616, Y75_p2467, Y75_p0026, Y75_p0632, Y75_p2822, Y75_p2076, Y75_p1688, Y75_p1689, Y75_p0191, Y75_p3584, Y75_p0865, Y75_p1694, Y75_p3792, Y75_p1614, Y75_p4141